Sphingolipid metabolism in Escherichia coli KTE67
Subsystem of AGORA2 Escherichia coli KTE67, a genome-scale metabolic model of Escherichia coli KTE67, version 2.01. It holds 13 reactions and 8 genes.

1. N-Acetyl-D-galactosaminyl-(N-acetylneuraminyl)-D-galactosyl-D-glucosylceramide Hydrolase
   N-Acetyl-D-galactosaminyl-1,4-beta-N-acetylneuraminyl-2,3-alpha-D- galactosyl-1,4-beta-D-glucosylceramide + H2O <=> N-acetylneuraminate + GA2  (cytosol)
   Genes: WP_000871498.1

2. (N-Acetylneuraminyl)-D-galactosyl-D-glucosylceramide hydrolase
   beta-D-Galactosyl-1,4-beta-D-glucosylceramide + N-acetylneuraminate <=> alpha-N-acetylneuraminosyl-(2->3)-beta-D-galactosyl-(1->4)-beta-D-glucosylceramide(1-) + H2O  (cytosol)
   Genes: WP_000871498.1

3. beta-D-Galactosyl-1,4-beta-D-glucosylceramide galactohydrolase
   beta-D-Galactosyl-1,4-beta-D-glucosylceramide + H2O <=> D-Galactose + D-glucosyl-N-acylsphingosine  (cytosol)
   Genes: A1U7_RS16705 or WP_000177874.1

4. beta-D-Galactosyl-1,4-beta-D-glucosylceramide galactohydrolase
   beta-D-Galactosyl-1,4-beta-D-glucosylceramide + H2O <=> beta D-Galactose + D-glucosyl-N-acylsphingosine  (cytosol)
   Genes: WP_000177874.1 or A1U7_RS16705

5. Phosphatidate Phosphatase, EC 3.1.3.4
   ceramide 1-phosphate(2-) + H2O => N-acylsphingosine + phosphate  (cytosol)
   Genes: WP_001298457.1

6. Sphingomyelin Synthase (Homo Sapiens)
   N-acylsphingosine + Phosphatidylcholine => diglyceride + sphingomyelin betaine  (cytosol)
   Genes: WP_000461633.1
   MetaNetX MNXR104453

7. Sphingomyelin Phosphodiesterase, EC 3.1.4.12
   H2O + sphingomyelin betaine => choline phosphate(1-) + N-acylsphingosine + H+  (cytosol)
   Genes: A1U7_RS19305

8. S-Adenosyl-L-Methionine:Phosphodimethylethanolamine N-Methyltransferase, EC 2.1.1.103
   Phosphodimethylethanolamine + S-Adenosyl-L-methionine <=> S-Adenosyl-L-homocysteine + choline phosphate(1-)  (cytosol)
   Genes: WP_000139092.1
   KEGG R06869; MetaNetX MNXR105386

9. S-Adenosyl-L-Methionine:Methylethanolamine Phosphate N-Methyltransferase, EC 2.1.1.103
   N-methylethanolaminium phosphate(1-) + S-Adenosyl-L-methionine <=> Phosphodimethylethanolamine + S-Adenosyl-L-homocysteine + 2 H+  (cytosol)
   Genes: WP_000139092.1
   KEGG R06868; MetaNetX MNXR105385

10. Phosphatidate Phosphatase, EC 3.1.3.4
   H2O + sphingosine 1-phosphate(1-) => phosphate + sphingosine(1+)  (cytosol)
   Genes: WP_001298457.1

11. Sialidase, Cytosol (Neu2)
   N-acetylneuraminosyl-D-galactosyl-N-acetyl-D-galactosaminyl-(N-acetylneuraminosyl)-D-galactosyl-D-glucosylceramide dianion + H2O => N-acetylneuraminate + ganglioside GM1  (cytosol)
   Genes: WP_000871498.1

12. Serine C-Palmitoyltransferase, EC 2.3.1.50
   H+ + Palmitoyl-CoA (n-C16:0CoA) + L-serine => (2S)-1-hydroxy-3-oxooctadecan-2-aminium + CO2 + CoA  (cytosol)
   Genes: WP_000184858.1
   KEGG R01281; MetaNetX MNXR104347

13. 3-Sn-Phosphatidate Phosphohydrolase Sphingolipid Metabolism, EC 3.1.3.4
   H2O + (2S,3R)-2-azaniumyl-3-hydroxyoctadecyl phosphate => phosphate + sphinganine(1+)  (cytosol)
   Genes: WP_001298457.1